bin78.mdl (vicru93/Community-scale-metabolic-modelling-in-AD): Thiamine metabolism
Organism: an organism or community that the file does not name
5 reactions and 8 genes.
The model file names no subsystems; reactions are grouped by the subsystem or pathway that their identifiers have in BiGG, VMH, KEGG or MetaCyc, so a group may be only a fragment of its pathway.

1. ATP:4-amino-5-hydroxymethyl-2-methylpyrimidine 5-phosphotransferase (rxn02484_c0), EC 2.7.1.49
   ATP + Toxopyrimidine => ADP + H+ + 4-Amino-5-phosphomethyl-2-methylpyrimidine  (cytosol)
   Genes: bin78.fa_assembly.RAST.CDS.1041_mRNA and bin78.fa_assembly.RAST.CDS.1041

2. ATP:4-amino-2-methyl-5-phosphomethylpyrimidine phosphotransferase (rxn03108_c0), EC 2.7.4.7
   ATP + H+ + 4-Amino-5-phosphomethyl-2-methylpyrimidine => ADP + 4-Amino-2-methyl-5-diphosphomethylpyrimidine  (cytosol)
   Genes: bin78.fa_assembly.RAST.CDS.1041_mRNA and bin78.fa_assembly.RAST.CDS.1041

3. ATP:thiamine diphosphotransferase (rxn00440_c0), EC 2.7.6.2
   ATP + Thiamin => AMP + TPP + H+  (cytosol)
   Genes: bin78.fa_assembly.RAST.CDS.1467_mRNA and bin78.fa_assembly.RAST.CDS.1467

4. 1-Deoxy-D-xylulose-5-phosphate pyruvate-lyase (carboxylating) (rxn03909_c0), EC 2.2.1.7
   Pyruvate + H+ + Glyceraldehyde3-phosphate => CO2 + 1-deoxy-D-xylulose5-phosphate  (cytosol)
   Genes: bin78.fa_assembly.RAST.CDS.61_mRNA and bin78.fa_assembly.RAST.CDS.61

5. ATP:4-methyl-5-(2-hydroxyethyl)-thiazole 2-phosphotransferase (rxn03075_c0), EC 2.7.1.50
   ATP + 4-Methyl-5--2-hydroxyethyl-thiazole => ADP + H+ + 4-Methyl-5--2-phosphoethyl-thiazole  (cytosol)
   Genes: bin78.fa_assembly.RAST.CDS.1040 and bin78.fa_assembly.RAST.CDS.1040_mRNA

Genes: bin78.fa_assembly.RAST.CDS.1041_mRNA, bin78.fa_assembly.RAST.CDS.1041, bin78.fa_assembly.RAST.CDS.1467_mRNA, bin78.fa_assembly.RAST.CDS.1467, bin78.fa_assembly.RAST.CDS.61_mRNA, bin78.fa_assembly.RAST.CDS.61, bin78.fa_assembly.RAST.CDS.1040, bin78.fa_assembly.RAST.CDS.1040_mRNA